Xenobiotic tolerance in an organism or community that the file does not name
Subsystem of SRR9222136.asm1 (Gibbons-Lab/2021_microbiome_course_data), a genome-scale metabolic model of an organism or community that the file does not name. It holds 11 reactions and 3 genes.
The model file names no subsystems; reactions are grouped by the subsystem or pathway that their identifiers have in BiGG, VMH, KEGG or MetaCyc, so a group may be only a fragment of its pathway.

- H+ + 2 NADPH + 2 4 6 Trinitrotoluene → 4 Hydroxylamino 2 6 dinitrotoluene + H2O + 2 NADP+ in the cytosol. TNT nitroreductase 4 Hydroxylamino 2 6 dinitrotoluene, encoded by k141_19_212.
- 4 Hydroxylamino 2 6 dinitrotoluene + 2 4 6 trinitrotoluene Meisenheimer dihydride complex → N N bis 3 5 dinitrotolyl amine + H2O + Nitrite in the cytosol. 2 4 6 dinitrotoluene meisenheimer dihydrideTNT derived hydroxylamines condensation, spontaneous (no gene).
- N N bis 3 5 dinitrotolyl amine [cytosol] + H+ [periplasm] → N N bis 3 5 dinitrotolyl amine [extracellular space] + H+ [cytosol]. N N bis 3 5 dinitrotolyl  amine extrusion pump, encoded by k141_32_39 and k141_32_40.
- H+ + 2 NADH + 2 4 6 Trinitrotoluene → 4 Hydroxylamino 2 6 dinitrotoluene + H2O + 2 NAD+ in the cytosol. TNT nitroreductase 4 Hydroxylamino 2 6 dinitrotoluene, encoded by k141_19_212.
- H+ + 2 NADPH + 2 4 6 Trinitrotoluene → 2 Hydroxylamino 4 6 dinitrotoluene + H2O + 2 NADP+ in the cytosol. TNT nitroreductase 2 Hydroxylamino 4 6 dinitrotoluene, encoded by k141_19_212.
- 2 Hydroxylamino 4 6 dinitrotoluene + 2 4 6 trinitrotoluene Meisenheimer dihydride complex → N 2 methyl 3 5 dinitrophenyl 4 methyl 3 5 dinitroaniline + H2O + Nitrite in the cytosol. 2 4 6 dinitrotoluene meisenheimer dihydrideTNT derived hydroxylamines condensation, spontaneous (no gene).
- N 2 methyl 3 5 dinitrophenyl 4 methyl 3 5 dinitroaniline [cytosol] + H+ [periplasm] → N 2 methyl 3 5 dinitrophenyl 4 methyl 3 5 dinitroaniline [extracellular space] + H+ [cytosol]. N  2 methyl 3 5 dinitrophenyl  4 methyl 3 5 dinitroaniline extrusion pump, encoded by k141_32_39 and k141_32_40.
- H+ + 2 NADH + 2 4 6 Trinitrotoluene → 2 Hydroxylamino 4 6 dinitrotoluene + H2O + 2 NAD+ in the cytosol. TNT nitroreductase 2 Hydroxylamino 4 6 dinitrotoluene, encoded by k141_19_212.
- H+ + NADPH + 2 2 4 6 Trinitrotoluene → NADP+ + 2 2 4 6 Trinitrotoluene Meisenheimer monohydride complex in the cytosol. TNT nitroreductase Meisenheimer monohydride complex forming, no gene assigned.
- H+ + NADPH + 2 2 4 6 Trinitrotoluene Meisenheimer monohydride complex → NADP+ + 2 2 4 6 trinitrotoluene Meisenheimer dihydride complex in the cytosol. TNT nitroreductase Meisenheimer dihydride complex forming, no gene assigned.
- H+ [periplasm] + 2 4 6 Trinitrotoluene [cytosol] → H+ [cytosol] + 2 4 6 Trinitrotoluene [extracellular space]. 2 4 6 trinitrotoluene extrusion pump, encoded by k141_32_39 and k141_32_40.